AUG25_reduced_model_CF_ZeLa_P6_Bio17 (LewisLabUCSD/iCHO3K): FATTY ACID METABOLISM (part 1 of 7)
Organism: an organism or community that the file does not name
1173 reactions and 120 genes.

reaction | equation | compartment | EC | gene rule | PMID
3HAD100m: 3-hydroxyacyl-CoA dehydratase (n-C10:0) | (s)-3-hydroxydecanoyl-coa <-> h2o + trans-dec-2-enoyl-coa | mitochondrion | - | Ehhadh or Echs1 | -
r0735: Trans-Dec-2-Enoyl Coenzyme A Reductase | NADP+ + decanoyl-coa (n-c10:0coa) <-> H+ + NADPH + trans-dec-2-enoyl-coa | mitochondrion | - | Pecr or Mecr | -
3HAD102n3m: 3-hydroxyacyl-CoA dehydratase (n-3,C10:2) | h2o + 2-trans-7-cis-decadienoyl-coa <-> (S)-3-hydroxy-(7Z)-decanoyl-CoA | mitochondrion | - | Hadha | -
3HDH102n3m: 3-hydroxyacyl-CoA dehydrogenase (n-3,C10:2) | NAD+ + (S)-3-hydroxy-(7Z)-decanoyl-CoA -> H+ + NADH + (S)-3-oxo-(7Z)-decanoyl-CoA | mitochondrion | - | Hadha | -
ACACT102n3m: acetyl-CoA C-acyltransferase (n-3,C10:2) | CoA + (S)-3-oxo-(7Z)-decanoyl-CoA -> acetyl-coa + 5-octenoyl coenzyme a | mitochondrion | - | Acaa2 or Hadhb | -
ACACT141n7m: acetyl-CoA C-acyltransferase (n-7,C14:1) | CoA + 3-oxomyrist-7-enoyl coenzyme a <-> acetyl-coa + (5z)-dodecenoyl-coa | mitochondrion | - | Acaa2 or Hadhb | -
ACACT161n9m: acetyl-CoA C-acyltransferase (n-9,C18:1) | CoA + 3-ketopalmitoleoyl-CoA <-> acetyl-coa + cis-7-tetradecenoyl-CoA | mitochondrion | - | Acaa2 or Hadhb | -
HMR_3455: Acetyl Coenzyme A C-Acyltransferase | acetyl-coa + 4z,7z,10z-hexadecatrienoyl coenzyme a <-> CoA + 3-oxo-(6Z,9Z,12Z,15Z)-ocatadecatetraenoyl-CoA | mitochondrion | - | Acaa2 | -
ACACT183n6m: acetyl-CoA C-acyltransferase (n-6,C18:3) | CoA + 3-oxo-(6Z,9Z,12Z,15Z)-ocatadecatetraenoyl-CoA -> acetyl-coa + 4z,7z,10z-hexadecatrienoyl coenzyme a | mitochondrion | - | Acaa2 or Hadhb | -
ACOAD163n6m: acyl-CoA dehydrogenase (n-6,C16:3) | FAD + 4z,7z,10z-hexadecatrienoyl coenzyme a -> FADH2 + (2Z,4Z,7Z,10Z)-hexadecatetraenoyl-CoA | mitochondrion | - | Acadl or Acadvl or Acad9 | -
DECR163n6m: 2,4 Dienoyl-CoA reductase (n-6,C16:3) | H+ + NADPH + (2Z,4Z,7Z,10Z)-hexadecatetraenoyl-CoA <-> NADP+ + 3z,7z,10z-hexadecatrienoyl coenzyme a | mitochondrion | - | Decr1 | -
DDCI163n6m: Dodecenoyl-CoA isomerase (n-6,C16:3) | trans,cis,cis-2,7,10-hexadecatrienoyl-coa <-> 3z,7z,10z-hexadecatrienoyl coenzyme a | mitochondrion | - | Eci2 or Eci1 | -
HMR_3457: 2, 4-Dienoyl Coenzyme A Reductase (NADPH) | H+ + NADPH + (2E,4Z,7Z,10Z)-hexadecatetraenoyl-CoA <-> NADP+ + 3z,7z,10z-hexadecatrienoyl coenzyme a | mitochondrion | - | Decr1 or Decr2 | -
FAOXC164GC163m: Fatty Acid Beta Oxidation (C16:4->C16:3), Mitochondrial | H+ + NADPH + (2Z,4Z,7Z,10Z)-hexadecatetraenoyl-CoA -> NADP+ + 3,7,10-hexadecatrienoyl coenzyme a | mitochondrion | - | Decr1 | -
FAOXC163Gm: Isomerization (C16:3), Mitochondrial | 3,7,10-hexadecatrienoyl coenzyme a -> 2,7,10-hexadecatrienoyl coenzyme a | mitochondrion | - | Eci1 | -
FAOXC163GC142m: Fatty Acid Beta Oxidation (C16:3->C14:2), Mitochondrial | h2o + CoA + NAD+ + 2,7,10-hexadecatrienoyl coenzyme a -> acetyl-coa + H+ + NADH + cis,cis-myristo-5,8-dienoyl coenzyme a | mitochondrion | - | Hadha and Hadhb | -
RE3006M: Acetyl Coenzyme A C-Acyltransferase | CoA + 3-oxo-cis-8-tetradecenoyl coenzyme a <-> acetyl-coa + cis-6-dodecenoyl coenzyme a | mitochondrion | - | Acaa2 or Hadhb or Scp2 | -
RE3624M: Acyl Coenzyme A Oxidase | o2 + cis-6-dodecenoyl coenzyme a -> hydrogen peroxide + (2-trans,6-cis)-dodeca-2,6-dienoyl-CoA | mitochondrion | - | Acox1 | -
DDCI142n6m: Dodecenoyl-CoA isomerase (n-6,C14:2) | (2-trans,6-cis)-dodeca-2,6-dienoyl-CoA <-> cis,cis-3,6-dodecadienoyl coenzyme a | mitochondrion | - | Eci2 or Eci1 | -
FAOXC122_3Z_6Zm: Beta oxidation of long chain fatty acid | h2o + CoA + NAD+ + cis,cis-3,6-dodecadienoyl coenzyme a -> acetyl-coa + H+ + NADH + 4-cis-decenoyl-coa (c10:1 fatty acyl-coa, derived from c18:2) | mitochondrion | - | (Eci1 or LOC100773350) and (Echs1 or Hadh) and Hadha and (Acaa2 or Hadhb) | -
RE3189M: Acetyl Coenzyme A C-Acyltransferase | CoA + 3-oxo-4(r),8-dimethyl-nonanoyl-coa <-> acetyl-coa + 2(r),6-dimethyl-heptanoyl coenzyme a | mitochondrion | - | Acaa2 or Hadhb or Scp2 | -
RE3195M: Alpha-Methylacyl Coenzyme A Racemase | 2(s),6-dimethyl-heptanoyl coenzyme a <-> 2(r),6-dimethyl-heptanoyl coenzyme a | mitochondrion | - | LOC100758278 | -
RE3191M: Acetyl Coenzyme A C-Acyltransferase | CoA + 3-oxo-4-methyl-pentanoyl coenzyme a <-> acetyl-coa + isobutyryl-coa | mitochondrion | - | Acaa2 or Hadhb or Scp2 | -
FAOXC101_4Zm: Beta oxidation of fatty acid | h2o + CoA + NAD+ + NADPH + FAD + 4-cis-decenoyl-coa (c10:1 fatty acyl-coa, derived from c18:2) -> acetyl-coa + NADH + NADP+ + FADH2 + octanoyl-coa (n-c8:0coa) | mitochondrion | - | Acadm or Acadl or (Acadvl and Hadha and Hadhb and Decr1 and Eci1) or LOC100773350 or Eci2 | -
ACOAR3m: Trans-2-enoyl-CoA reductase (NADPH) (C8:0) | H+ + NADPH + (2e)-octenoyl coenzyme a <-> NADP+ + octanoyl-coa (n-c8:0coa) | mitochondrion | 1.3.1.38, 1.3.1.8 | Mecr | -
ACOATE80m: mitochondrial acyl-CoA thioesterase (C8:0) | h2o + octanoyl-coa (n-c8:0coa) -> CoA + H+ + octanoate (n-c8:0) | mitochondrion | - | Acot7 or Them4 or Acot13 | -
FACOAL80im: fatty-acid--CoA ligase (n-C8:0), mitochondrial | CoA + atp c10h12n5o13p3 + octanoate (n-c8:0) -> amp c10h12n5o7p + diphosphate + octanoyl-coa (n-c8:0coa) | mitochondrion | - | LOC100767739 or LOC100767354 or Acsm3 or Acsf2 | -
FAOXC8C6m: Fatty Acid Beta Oxidation (C8->C6), Mitochondrial | h2o + CoA + NAD+ + FAD + octanoyl-coa (n-c8:0coa) -> acetyl-coa + H+ + NADH + FADH2 + hexanoyl-coa (n-c6:0coa) | mitochondrion | - | Acadm and Echs1 and Hadh and Acaa2 | -
HEXCOAACBP: Transport of Hexanoyl Coenzyme A (N-C6:0CoA) from Mitochondria into Cytosol | hexanoyl-coa (n-c6:0coa) [mitochondrion] -> hexanoyl coenzyme a (n-c6:0coenzyme a) [cytosol] | several | - | Dbi | -
C60CPT1: Production of Hexanoylcarnitine | hexanoyl coenzyme a (n-c6:0coenzyme a) + l-carnitine <-> CoA + hexanoyl carnitine | cytosol | - | Cpt1a or Cpt1b or Cpt1c | -
HMR_3156: acyl-CoA dehydrogenase (n-C6:0) | FAD + hexanoyl-coa (n-c6:0coa) -> FADH2 + trans-hex-2-enoyl-coa | mitochondrion | - | Acads or Acadm or Acadsb or Acadl | -
3HAD60m: 3-hydroxyacyl-CoA dehydratase (n-C6:0) | h2o + trans-hex-2-enoyl-coa <-> (S)-3-Hydroxyhexanoyl-CoA | mitochondrion | - | Hadha | -
r0733: 3-hydroxyacyl-CoA dehydrogenase (n-C6:0) | NAD+ + (S)-3-Hydroxyhexanoyl-CoA -> H+ + NADH + 3-oxohexanoyl-coa | mitochondrion | - | Hadha or Ehhadh or Hadh or Hsd17b10 or Hadhb | -
r0287: acetyl-CoA C-acyltransferase (n-C6:0) | CoA + 3-oxohexanoyl-coa -> acetyl-coa + butanoyl-coa | mitochondrion | - | Acaa2 or Hadhb or Scp2 | -
DDCI81n3m: Dodecenoyl-CoA isomerase (n-3,C8:1) | trans-hex-2-enoyl-coa <-> 3-hexenoyl coenzyme a | mitochondrion | - | Eci2 or Eci1 | -
FAOXC61_3Zm: Beta oxidation of fatty acid | h2o + CoA + NAD+ + 3-hexenoyl coenzyme a -> acetyl-coa + H+ + NADH + butanoyl-coa | mitochondrion | - | (Eci1 or LOC100773350 or Eci2) and Hadha and Hadhb | -
r0791: Trans-Hex-2-Enoyl Coenzyme A Reductase | H+ + NADPH + trans-hex-2-enoyl-coa <-> NADP+ + hexanoyl-coa (n-c6:0coa) | mitochondrion | - | Pecr or Mecr | -
HMR_3149: acyl-CoA dehydrogenase (n-C8:0) | FAD + octanoyl-coa (n-c8:0coa) -> FADH2 + (2e)-octenoyl coenzyme a | mitochondrion | - | Acadm or Acadl | -
r0633: Trans-Oct-2-Enoyl Coenzyme A Reductase | NADP+ + octanoyl-coa (n-c8:0coa) <-> H+ + NADPH + (2e)-octenoyl coenzyme a | mitochondrion | - | Pecr or Mecr | -
r0731: 3-hydroxyacyl-CoA dehydratase (n-C8:0) | h2o + (2e)-octenoyl coenzyme a <-> (s)-3-hydroxyoctanoyl-coa | mitochondrion | - | Hadha | -
r0730: 3-hydroxyacyl-CoA dehydrogenase (n-C8:0) | NAD+ + (s)-3-hydroxyoctanoyl-coa -> H+ + NADH + 3-oxo-octanoyl coenzyme a | mitochondrion | - | Hadha or Ehhadh or Hadh or Hsd17b10 or Hadhb | -
r0732: acetyl-CoA C-acyltransferase (n-C8:0) | CoA + 3-oxo-octanoyl coenzyme a -> acetyl-coa + hexanoyl-coa (n-c6:0coa) | mitochondrion | - | Acaa2 or Hadhb or Scp2 | -
FAOXC101C102m: acyl-CoA dehydrogenase (n-6,C10:1) | FAD + 4-cis-decenoyl-coa (c10:1 fatty acyl-coa, derived from c18:2) -> FADH2 + 2-trans-4-cis-decadienoyl-coa | mitochondrion | - | Acadl or Acadvl or Acad9 | -
FAOXC102C101m: 2,4 Dienoyl-CoA reductase (n-6,C10:1) | H+ + NADPH + 2-trans-4-cis-decadienoyl-coa <-> NADP+ + trans-3-decenoyl-CoA | mitochondrion | - | Decr1 | -
FAOXC101_3Em: Beta oxidation fatty acid | h2o + CoA + NAD+ + trans-3-decenoyl-CoA -> acetyl-coa + H+ + NADH + octanoyl-coa (n-c8:0coa) | mitochondrion | - | (Eci1 or LOC100773350 or Eci2) and Hadha and Hadhb | -
HMR_3296: 2, 4-Dienoyl Coenzyme A Reductase (NADPH) | H+ + NADH + 2-trans-4-cis-decadienoyl-coa -> NAD+ + trans-3-decenoyl-CoA | mitochondrion | - | Decr1 or Decr2 | -
FAOXC122m: Isomerization (C12:2), Mitochondrial | cis,cis-3,6-dodecadienoyl coenzyme a -> 2,6-dodecadienoyl coenzyme a | mitochondrion | - | Eci1 | -
FAOXC122C101m: Fatty Acid Beta Oxidation (C12:2->C10:1), Mitochondrial | h2o + CoA + NAD+ + 2,6-dodecadienoyl coenzyme a -> acetyl-coa + H+ + NADH + 4-cis-decenoyl-coa (c10:1 fatty acyl-coa, derived from c18:2) | mitochondrion | - | (Echs1 or Hadh) and Hadha and (Acaa2 or Hadhb) | -
HMR_3288: Dodecenoyl Coenzyme A Isomerase | 2 H+ + FAD + cis,cis-3,6-dodecadienoyl coenzyme a -> FADH2 + (2-trans,6-cis)-dodeca-2,6-dienoyl-CoA | mitochondrion | - | Ech1 or Eci1 or Eci2 | -
RE1520M: 3-hydroxyacyl-CoA dehydratase (n-6,C12:2) | h2o + (2-trans,6-cis)-dodeca-2,6-dienoyl-CoA <-> (3s)-3-hydroxydodec-cis-6-enoyl-coa | mitochondrion | - | Hadha | -
RE1527M: 3-hydroxyacyl-CoA dehydrogenase (n-6,C12:1) | NAD+ + (3s)-3-hydroxydodec-cis-6-enoyl-coa -> H+ + NADH + 3-oxolaur-6-cis-enoyl-coa | mitochondrion | - | Hadha or Hadh | -
ACACT121n6em: acetyl-CoA C-acyltransferase (n-6,C12:1) | CoA + 3-oxolaur-6-cis-enoyl-coa -> acetyl-coa + trans4decenoyl coenzyme a | mitochondrion | - | Acaa2 or Hadhb | -
FAOXTC101TC102m: acyl-CoA dehydrogenase (n-6,C10:1) | FAD + trans4decenoyl coenzyme a -> FADH2 + cis2trans4decadienoyl coenzyme a | mitochondrion | - | Acadm or Acadl or Acadvl or Acad9 | -
3HDH101n6em: 3-hydroxyacyl-CoA dehydrogenase (n-6,C10:1) | H+ + NADH + cis2trans4decadienoyl coenzyme a -> NAD+ + trans-3-decenoyl-CoA | mitochondrion | - | Hadha or Hadh | -
RE1534M: acetyl-CoA C-acyltransferase (n-6,C12:1) | CoA + 3-oxolaur-6-cis-enoyl-coa -> acetyl-coa + 4-cis-decenoyl-coa (c10:1 fatty acyl-coa, derived from c18:2) | mitochondrion | - | Acaa2 or Hadhb | -
FAOXC142_5Z_8Zm: Fatty Acid Beta Oxidation (C14:2->C12:2), Mitochondrial | h2o + CoA + NAD+ + FAD + cis,cis-myristo-5,8-dienoyl coenzyme a -> acetyl-coa + H+ + NADH + FADH2 + cis,cis-3,6-dodecadienoyl coenzyme a | mitochondrion | - | Acadvl and Hadha and Hadhb | -
RE1518M: acyl-CoA dehydrogenase (n-6,C14:2) | FAD + cis,cis-myristo-5,8-dienoyl coenzyme a -> FADH2 + trans-2-cis,cis-5,8-tetradecatrienoyl coenzyme a | mitochondrion | - | Acadm or Acadl | -
RE1521M: 3-hydroxyacyl-CoA dehydratase (n-6,C14:2) | h2o + trans-2-cis,cis-5,8-tetradecatrienoyl coenzyme a <-> 3(s)-hydroxy-5z,8z-tetradecadienoyl coenzyme a | mitochondrion | - | Hadha | -
RE1526M: 3-hydroxyacyl-CoA dehydrogenase (n-6,C14:2) | NAD+ + 3(s)-hydroxy-5z,8z-tetradecadienoyl coenzyme a -> H+ + NADH + 3-oxo-cis,cis-5,8-tetradecadienoyl-coa | mitochondrion | - | Hadha | -
RE1533M: acetyl-CoA C-acyltransferase (n-6,C14:2) | CoA + 3-oxo-cis,cis-5,8-tetradecadienoyl-coa -> acetyl-coa + cis,cis-3,6-dodecadienoyl coenzyme a | mitochondrion | - | Acaa2 or Hadhb | -
RE2999M: Dodecenoyl Coenzyme A Isomerase | trans-2-cis,cis-5,8-tetradecatrienoyl coenzyme a <-> (3e,5z,8z)-tetradecatrienoyl coenzyme a | mitochondrion | - | Eci1 or Eci2 or Ehhadh | -
RE3000M | (3e,5z,8z)-tetradecatrienoyl coenzyme a <-> trans-2-cis,cis-4,8-tetradecatrienoyl coenzyme a | mitochondrion | - | Ech1 | -
RE3001M: 2,4-Dienoyl Coenzyme A Reductase (NADPH) | H+ + NADPH + trans-2-cis,cis-4,8-tetradecatrienoyl coenzyme a <-> NADP+ + trans-3-cis-8-tetradecadienoyl coenzyme a | mitochondrion | - | Decr1 | -
RE3003M: Dodecenoyl Coenzyme A Isomerase | trans-2-cis-8-tetradecadienoyl coenzyme a <-> trans-3-cis-8-tetradecadienoyl coenzyme a | mitochondrion | - | Eci1 or Eci2 or Ehhadh | -
FAOXC163_4Z_7Z_10Zm: Beta oxidation of long chain fatty acid | h2o + CoA + NAD+ + NADPH + FAD + 4z,7z,10z-hexadecatrienoyl coenzyme a -> acetyl-coa + NADH + NADP+ + FADH2 + cis,cis-myristo-5,8-dienoyl coenzyme a | mitochondrion | - | (Acadvl or Acadl) and (Echs1 or Hadh or Hadha) and (Acaa2 or Hadhb) and (Eci1 or LOC100773350) | -
HMR_3456: Medium-Chain Acyl Coenzyme A Dehydrogenase | o2 + 4z,7z,10z-hexadecatrienoyl coenzyme a -> hydrogen peroxide + (2E,4Z,7Z,10Z)-hexadecatetraenoyl-CoA | mitochondrion | - | Acadvl or Acadl or Acadm or Acad9 | -
ACACT184n3m: acetyl-CoA C-acyltransferase (n-3,C18:4) | CoA + 3-oxo-(6Z,9Z,12Z,15Z)-ocatadecatetraenoyl-CoA -> acetyl-coa + (4Z,7Z,10Z,13Z)-hexadecatetraenoyl-CoA | mitochondrion | - | Acaa2 or Hadhb | -
FAOXC164_4Z_7Z_10Z_13Zm: Beta oxidation of fatty acid | h2o + CoA + NAD+ + NADPH + FAD + (4Z,7Z,10Z,13Z)-hexadecatetraenoyl-CoA -> acetyl-coa + NADH + NADP+ + FADH2 + cis,cis,cis-5,8,11-tetradecatrienoyl-coa | mitochondrion | - | (Acadvl or Acadl) and (Echs1 or Hadh or Hadha) and (Acaa2 or Hadhb) and (Eci1 or LOC100773350) and (Eci1 or LOC100773350 or Eci2) | -
ACOAD143n3m: acyl-CoA dehydrogenase (n-3,C14:3) | FAD + cis,cis,cis-5,8,11-tetradecatrienoyl-coa -> FADH2 + (2Z,5Z,8Z,11Z)-tetradecatetraenoyl-CoA | mitochondrion | - | Acadm or Acadl | -
3HAD143n3m: 3-hydroxyacyl-CoA dehydratase (n-3,C14:3) | h2o + (2Z,5Z,8Z,11Z)-tetradecatetraenoyl-CoA <-> (S)-3-hydroxy-(5Z,8Z,11Z)-tetradecatrienoyl-CoA | mitochondrion | - | Hadha | -
3HDH143n3m: 3-hydroxyacyl-CoA dehydrogenase (n-3,C14:3) | NAD+ + (S)-3-hydroxy-(5Z,8Z,11Z)-tetradecatrienoyl-CoA -> H+ + NADH + 3-oxo-(5Z,8Z,11Z)-tetradecatrienoyl-CoA | mitochondrion | - | Hadha | -
ACACT143n3m: acetyl-CoA C-acyltransferase (n-3,C14:3) | CoA + 3-oxo-(5Z,8Z,11Z)-tetradecatrienoyl-CoA -> acetyl-coa + cis,cis,cis-3,6,9-dodecatrienoyl-coa | mitochondrion | - | Acaa2 or Hadhb | -
DDCI123n3m: Dodecenoyl-CoA isomerase (n-3,C12:3) | cis,cis,cis-3,6,9-dodecatrienoyl-coa <-> (2e,6z,9z)-dodecatrienoyl-coa | mitochondrion | - | Eci2 or Eci1 | -
3HAD123n3m: 3-hydroxyacyl-CoA dehydratase (n-3,C12:3) | h2o + (2e,6z,9z)-dodecatrienoyl-coa <-> (S)-3-hydroxy-(6Z,9Z)-dodecadienoyl-CoA | mitochondrion | - | Hadha | -
3HDH123n3m: 3-hydroxyacyl-CoA dehydrogenase (n-3,C12:3) | NAD+ + (S)-3-hydroxy-(6Z,9Z)-dodecadienoyl-CoA -> H+ + NADH + (S)-3-hydroxy-(6Z,9Z)-dodecadienoyl-CoA | mitochondrion | - | Hadha | -
ACACT123n3m: acetyl-CoA C-acyltransferase (n-3,C12:3) | CoA + (S)-3-hydroxy-(6Z,9Z)-dodecadienoyl-CoA -> acetyl-coa + (4z,7z)-decadienoyl-coa | mitochondrion | - | Acaa2 or Hadhb | -
FAOXC102C103m: acyl-CoA dehydrogenase (n-3,C10:2) | FAD + (4z,7z)-decadienoyl-coa -> FADH2 + 2-trans-4-cis-7-cis-decatrienoyl-coa | mitochondrion | - | Acadl or Acadvl or Acad9 | -
FAOXC103C102m: 2,4 Dienoyl-CoA reductase (n-3,C10:2) | H+ + NADPH + 2-trans-4-cis-7-cis-decatrienoyl-coa <-> NADP+ + (3z,7z)-decadienoyl-coa | mitochondrion | - | Decr1 | -
DDCI102n3m: Dodecenoyl-CoA isomerase (n-3,C10:2) | 2-trans-7-cis-decadienoyl-coa <-> (3z,7z)-decadienoyl-coa | mitochondrion | - | Eci2 or Eci1 | -
FAOXC164C165m: acyl-CoA dehydrogenase (n-3,C16:4) | FAD + (4Z,7Z,10Z,13Z)-hexadecatetraenoyl-CoA -> FADH2 + (2Z,4Z,7Z,10Z,13Z)-hexadecapentenoyl-CoA | mitochondrion | - | Acadl or Acadvl or Acad9 | -
FAOXC165C164m: 2,4 Dienoyl-CoA reductase (n-3,C16:4) | H+ + NADPH + (2Z,4Z,7Z,10Z,13Z)-hexadecapentenoyl-CoA <-> NADP+ + (3Z,7Z,10Z,13Z)-hexadecatetraenoyl-CoA | mitochondrion | - | Decr1 | -
DDCI164n3m: Dodecenoyl-CoA isomerase (n-3,C16:4) | 2,7,10,13-hexadecatetraenoyl coenzyme a <-> (3Z,7Z,10Z,13Z)-hexadecatetraenoyl-CoA | mitochondrion | - | Eci2 or Eci1 | -
ACOAD141n7m: acyl-CoA dehydrogenase (n-7,C14:1) | FAD + cis-7-tetradecenoyl-CoA <-> FADH2 + trans,cis-myristo-2,7-dienoyl coenzyme a | mitochondrion | - | Acadm or Acadl or Acadvl or Acad9 | -
3HAD141n7m: 3-hydroxyacyl-CoA dehydratase (n-7,C14:1) | h2o + trans,cis-myristo-2,7-dienoyl coenzyme a <-> (S)-3-hydroxy-(7Z)-tetradecenoyl-CoA | mitochondrion | - | Hadha | -
3HDH141n7m: 3-hydroxyacyl-CoA dehydrogenase (n-7,C14:1) | NAD+ + (S)-3-hydroxy-(7Z)-tetradecenoyl-CoA <-> H+ + NADH + 3-oxomyrist-7-enoyl coenzyme a | mitochondrion | - | Hsd17b10 or Hadha or Hadh | -
FAOXC141_7Em: Beta oxidation fatty acid | h2o + CoA + NAD+ + FAD + cis-7-tetradecenoyl-CoA -> acetyl-coa + H+ + NADH + FADH2 + (5e)c12:1 fatty acyl-coa, derived from c18:1 | mitochondrion | - | Acadl and Hadha and Hadhb | -
FAOXC121_5Em: Beta oxidation fatty acid | h2o + CoA + NAD+ + FAD + (5e)c12:1 fatty acyl-coa, derived from c18:1 -> acetyl-coa + H+ + NADH + FADH2 + trans-3-decenoyl-CoA | mitochondrion | - | (Acadm or Acadl or Acadvl) and Hadha and Hadhb | -
ACOAD121n5m: acyl-CoA dehydrogenase (n-5,C12:1) | FADH2 + (5z)-dodecenoyl-coa <-> FAD + trans,cis-dodeca-2,5-dienoyl coenzyme a | mitochondrion | - | Acadl or Acadvl or Acad9 | -
RE2915M | FADH2 + trans,cis-dodeca-2,5-dienoyl coenzyme a <-> FAD + (5z)-dodecenoyl-coa | mitochondrion | - | Acadm or Acadl or Acadsb or Acad11 | -
FAOXC121C101m: Fatty Acid Beta Oxidation (C12:1->C10:1), Mitochondrial | h2o + CoA + NAD+ + FAD + (5z)-dodecenoyl-coa -> acetyl-coa + H+ + NADH + FADH2 + trans-3-decenoyl-CoA | mitochondrion | - | Acadm and Echs1 and Hadh and Acaa2 | -
HMR_3272: Dodecenoyl Coenzyme A Isomerase | trans-dodec-2-enoyl-coa <-> (5z)-dodecenoyl-coa | mitochondrion | - | Ech1 or Eci1 or Eci2 | -
ACOAD81n3m: acyl-CoA dehydrogenase (n-3,C8:1) | FAD + 5-octenoyl coenzyme a -> FADH2 + (2e,5z)-octadienoyl-coa | mitochondrion | - | Acads or Acadm or Acadsb or Acadl | -
3HAD81n3m: 3-hydroxyacyl-CoA dehydratase (n-3,C8:1) | h2o + (2e,5z)-octadienoyl-coa <-> 3(S)-hydroxy-(5Z)-Octenoyl-CoA | mitochondrion | - | Hadha | -
3HDH81n3m: 3-hydroxyacyl-CoA dehydrogenase (n-3,C8:1) | NAD+ + 3(S)-hydroxy-(5Z)-Octenoyl-CoA -> H+ + NADH + 3-oxo-(5Z)-Octenoyl-CoA | mitochondrion | - | Hadha | -
ACACT81n3m: acetyl-CoA C-acyltransferase (n-3,C8:1) | CoA + 3-oxo-(5Z)-Octenoyl-CoA -> acetyl-coa + 3-hexenoyl coenzyme a | mitochondrion | - | Acaa2 or Hadhb | -
FAOXC81_5Zm: Fatty Acid Beta Oxidation (C8:1->C6:1), Mitochondrial | h2o + CoA + NAD+ + FAD + 5-octenoyl coenzyme a -> acetyl-coa + H+ + NADH + FADH2 + 3-hexenoyl coenzyme a | mitochondrion | - | Acadm and Echs1 and Hadh and Acaa2 | -
3HAD102n3p: 3-hydroxyacyl-CoA dehydratase (n-3,C10:2) | h2o + 2-trans-7-cis-decadienoyl-coa <-> (S)-3-hydroxy-(7Z)-decanoyl-CoA | peroxisome | - | Hsd17b4 or Ehhadh | -
3HDH102n3p: 3-hydroxyacyl-CoA dehydrogenase (n-3,C10:2) | NAD+ + (S)-3-hydroxy-(7Z)-decanoyl-CoA -> H+ + NADH + (S)-3-oxo-(7Z)-decanoyl-CoA | peroxisome | - | Hsd17b4 or Ehhadh | -
ACACT102n3p: acetyl-CoA C-acyltransferase (n-3,C10:2) | CoA + (S)-3-oxo-(7Z)-decanoyl-CoA -> acetyl-coa + 5-octenoyl coenzyme a | peroxisome | - | LOC100754813 or LOC100753943 | -
CSNATp: carnitine O-acetyltransferase, reverse direction, peroxisomal | acetyl-coa + l-carnitine <-> CoA + o acetylcarnitine c9h17no4 | peroxisome | 2.3.1.7 | Crat | -
RE2916X: Acetyl Coenzyme A C-Acyltransferase | CoA + 3-ketopalmitoleoyl-CoA <-> acetyl-coa + cis-7-tetradecenoyl-CoA | peroxisome | - | LOC100754813 or Scp2 | -
RE2917X: Acetyl Coenzyme A C-Acyltransferase | CoA + 3-oxomyrist-7-enoyl coenzyme a <-> acetyl-coa + (5z)-dodecenoyl-coa | peroxisome | - | LOC100754813 or Scp2 | -
RE3158X: Acetyl Coenzyme A C-Acyltransferase | 2 H+ + CoA + (6Z,9Z,12Z,15Z,18Z)-3-oxotetracosapentaenoyl-CoA(4-) <-> acetyl-coa + adrenyl coenzyme a | peroxisome | - | LOC100754813 or Scp2 | -
DESAT22_1p: fatty acyl-CoA desaturase (n-C22:4CoA -> n-C22:5CoA) | o2 + H+ + NADH + adrenyl coenzyme a -> 2 h2o + NAD+ + docosa-4,7,10,13,16-pentaenoyl coenzyme a | peroxisome | - | Fads2 or Fads3 | -
ACOAD225n3p: acyl-CoA oxidase (n-3,C22:5) | o2 + docosa-4,7,10,13,16-pentaenoyl coenzyme a -> hydrogen peroxide + (2Z,4Z,7Z,10Z,13Z,16Z)-docosahexaenoyl-CoA | peroxisome | - | Acox1 | -
DECR226n3p: 2,4 Dienoyl-CoA reductase (n-3,C22:5) | H+ + NADPH + (2Z,4Z,7Z,10Z,13Z,16Z)-docosahexaenoyl-CoA <-> NADP+ + (3Z,7Z,10Z,13Z,16Z)-docosapentaenoyl-CoA | peroxisome | - | Decr2 or Pecr | -
DDCI225n3p: Dodecenoyl-CoA isomerase (n-3,C22:5) | 2e,7z,10z,13z,16z-docosapentaenoyl-coa <-> (3Z,7Z,10Z,13Z,16Z)-docosapentaenoyl-CoA | peroxisome | - | Eci2 or Ehhadh | -
FAOXC2252053x: Beta Oxidation of Long Chain Fatty Acid | h2o + o2 + CoA + NAD+ + docosa-4,7,10,13,16-pentaenoyl coenzyme a -> hydrogen peroxide + H+ + acetyl-coa + NADH + timnodonyl coenzyme a | peroxisome | - | Acox1 and (Hsd17b4 or Ehhadh) and (Scp2 or LOC100753943 or LOC100754813) and Decr2 | -
ACOAD205n3p: acyl-CoA oxidase (n-3,C20:5) | o2 + timnodonyl coenzyme a -> hydrogen peroxide + (2Z,5Z,8Z,11Z,14Z,17Z)-eicosahexaenoyl-CoA | peroxisome | - | Acox1 | -
3HAD205n3p: 3-hydroxyacyl-CoA dehydratase (n-3,C20:5) | h2o + (2Z,5Z,8Z,11Z,14Z,17Z)-eicosahexaenoyl-CoA <-> (S)-3-hyroxy-(5Z,8Z,11Z,14Z,17Z)-eicosapentaenoyl-CoA | peroxisome | - | Hsd17b4 or Ehhadh | -
3HDH205n3p: 3-hydroxyacyl-CoA dehydrogenase (n-3,C20:5) | NAD+ + (S)-3-hyroxy-(5Z,8Z,11Z,14Z,17Z)-eicosapentaenoyl-CoA -> H+ + NADH + 3-oxo-(5Z,8Z,11Z,14Z,17Z)-eicosapentaenoyl-CoA | peroxisome | - | Hsd17b4 or Ehhadh | -
ACACT205n3p: acetyl-CoA C-acyltransferase (n-3,C20:5) | CoA + 3-oxo-(5Z,8Z,11Z,14Z,17Z)-eicosapentaenoyl-CoA -> acetyl-coa + (3z,6z,9z,12z,15z)-octadecapentaenoyl-coa (c18:5 fatty acyl-coa, derived from c20:5) | peroxisome | - | LOC100754813 or LOC100753943 | -
DDCI185n3p: Dodecenoyl-CoA isomerase (n-3,C18:5) | (2Z,6Z,9Z,12Z,15Z)-octadecapentenoyl-CoA <-> (3z,6z,9z,12z,15z)-octadecapentaenoyl-coa (c18:5 fatty acyl-coa, derived from c20:5) | peroxisome | - | Eci2 or Ehhadh | -
FAOXC185_3Z_6Z_9Z_12Z_15Zx: Beta oxidation of fatty acid | h2o + CoA + NAD+ + (3z,6z,9z,12z,15z)-octadecapentaenoyl-coa (c18:5 fatty acyl-coa, derived from c20:5) -> H+ + acetyl-coa + NADH + (4Z,7Z,10Z,13Z)-hexadecatetraenoyl-CoA | peroxisome | - | Hsd17b4 or (Ehhadh and Scp2) or LOC100753943 or LOC100754813 | -
FAOXC164C165x: acyl-CoA oxidase (n-3,C16:4) | o2 + (4Z,7Z,10Z,13Z)-hexadecatetraenoyl-CoA -> hydrogen peroxide + (2Z,4Z,7Z,10Z,13Z)-hexadecapentenoyl-CoA | peroxisome | - | Acox1 | -
FAOXC165C164x: 2,4 Dienoyl-CoA reductase (n-3,C16:4) | H+ + NADPH + (2Z,4Z,7Z,10Z,13Z)-hexadecapentenoyl-CoA <-> NADP+ + (3Z,7Z,10Z,13Z)-hexadecatetraenoyl-CoA | peroxisome | - | Decr2 or Pecr | -
DDCI164n3p: Dodecenoyl-CoA isomerase (n-3,C16:4) | (3Z,7Z,10Z,13Z)-hexadecatetraenoyl-CoA <-> (2Z,7Z,10Z,13Z)-hexadecatetraenoyl-CoA | peroxisome | - | Eci2 or Ehhadh | -
3HAD163n3p: 3-hydroxyacyl-CoA dehydratase (n-3,C16:3) | h2o + (2Z,7Z,10Z,13Z)-hexadecatetraenoyl-CoA <-> (S)-3-hydroxy-(7Z,10Z,13Z)-hexadecatrienoyl-CoA | peroxisome | - | Hsd17b4 or Ehhadh | -
3HDH163n3p: 3-hydroxyacyl-CoA dehydrogenase (n-3,C16:3) | NAD+ + (S)-3-hydroxy-(7Z,10Z,13Z)-hexadecatrienoyl-CoA -> H+ + NADH + 3-oxo-(7Z,10Z,13Z)-hexadecatrienoyl-CoA | peroxisome | - | Hsd17b4 or Ehhadh | -
ACACT163n3p: acetyl-CoA C-acyltransferase (n-3,C16:3) | CoA + 3-oxo-(7Z,10Z,13Z)-hexadecatrienoyl-CoA -> acetyl-coa + cis,cis,cis-5,8,11-tetradecatrienoyl-coa | peroxisome | - | LOC100754813 or LOC100753943 | -
ACOAD143n3p: acyl-CoA oxidase (n-3,C14:3) | o2 + cis,cis,cis-5,8,11-tetradecatrienoyl-coa -> hydrogen peroxide + (2Z,5Z,8Z,11Z)-tetradecatetraenoyl-CoA | peroxisome | - | Acox1 | -
3HAD143n3p: 3-hydroxyacyl-CoA dehydratase (n-3,C14:3) | h2o + (2Z,5Z,8Z,11Z)-tetradecatetraenoyl-CoA <-> (S)-3-hydroxy-(5Z,8Z,11Z)-tetradecatrienoyl-CoA | peroxisome | - | Hsd17b4 or Ehhadh | -
3HDH143n3p: 3-hydroxyacyl-CoA dehydrogenase (n-3,C14:3) | NAD+ + (S)-3-hydroxy-(5Z,8Z,11Z)-tetradecatrienoyl-CoA -> H+ + NADH + 3-oxo-(5Z,8Z,11Z)-tetradecatrienoyl-CoA | peroxisome | - | Hsd17b4 or Ehhadh | -
ACACT143n3p: acetyl-CoA C-acyltransferase (n-3,C14:3) | CoA + 3-oxo-(5Z,8Z,11Z)-tetradecatrienoyl-CoA -> acetyl-coa + cis,cis,cis-3,6,9-dodecatrienoyl-coa | peroxisome | - | LOC100754813 or LOC100753943 | -
DDCI123n3p: Dodecenoyl-CoA isomerase (n-3,C12:3) | cis,cis,cis-3,6,9-dodecatrienoyl-coa <-> (2e,6z,9z)-dodecatrienoyl-coa | peroxisome | - | Eci2 or Ehhadh | -
3HAD123n3p: 3-hydroxyacyl-CoA dehydratase (n-3,C12:3) | h2o + (2e,6z,9z)-dodecatrienoyl-coa <-> (S)-3-hydroxy-(6Z,9Z)-dodecadienoyl-CoA | peroxisome | - | Hsd17b4 or Ehhadh | -
3HDH123n3p: 3-hydroxyacyl-CoA dehydrogenase (n-3,C12:3) | NAD+ + (S)-3-hydroxy-(6Z,9Z)-dodecadienoyl-CoA -> H+ + NADH + (S)-3-hydroxy-(6Z,9Z)-dodecadienoyl-CoA | peroxisome | - | Hsd17b4 or Ehhadh | -
ACACT123n3p: acetyl-CoA C-acyltransferase (n-3,C12:3) | CoA + (S)-3-hydroxy-(6Z,9Z)-dodecadienoyl-CoA -> acetyl-coa + (4z,7z)-decadienoyl-coa | peroxisome | - | LOC100754813 or LOC100753943 | -
FAOXC102C103x: acyl-CoA oxidase (n-3,C10:2) | o2 + (4z,7z)-decadienoyl-coa -> hydrogen peroxide + 2-trans-4-cis-7-cis-decatrienoyl-coa | peroxisome | - | Acox1 | -
FAOXC103C102x: 2,4 Dienoyl-CoA reductase (n-3,C10:2) | H+ + NADPH + 2-trans-4-cis-7-cis-decatrienoyl-coa <-> NADP+ + (3z,7z)-decadienoyl-coa | peroxisome | - | Decr2 or Pecr | -
DDCI102n3p: Dodecenoyl-CoA isomerase (n-3,C10:2) | 2-trans-7-cis-decadienoyl-coa <-> (3z,7z)-decadienoyl-coa | peroxisome | - | Eci2 or Ehhadh | -
FAOXC123C102x: Fatty Acid Beta Oxidation (C12:3->C10:2), Peroxisomal | h2o + CoA + NAD+ + (2e,6z,9z)-dodecatrienoyl-coa -> H+ + acetyl-coa + NADH + (4z,7z)-decadienoyl-coa | peroxisome | - | (Hsd17b4 or Ehhadh) and (Scp2 or LOC100753943 or LOC100754813) | -
FAOXC123_3Z_6Z_9Zx: Beta oxidation of fatty acid | h2o + CoA + NAD+ + cis,cis,cis-3,6,9-dodecatrienoyl-coa -> H+ + acetyl-coa + NADH + (4z,7z)-decadienoyl-coa | peroxisome | - | Hsd17b4 or (Ehhadh and Scp2) or LOC100753943 or LOC100754813 | -
FAOXC2051843x: Beta Oxidation of Long Chain Fatty Acid | h2o + CoA + NAD+ + timnodonyl coenzyme a -> H+ + acetyl-coa + NADH + stearidonyl coenzyme a | peroxisome | - | (Hsd17b4 or Ehhadh) and (Scp2 or LOC100753943 or LOC100754813) | -
ACOATE184p: peroxisomal acyl-CoA thioesterase (C18:4) | h2o + stearidonyl coenzyme a -> H+ + CoA + stearidonic acid c18:4, n-3 | peroxisome | - | Them5 or LOC100773433 | -
FACOAL184x: fatty-acid--CoA ligase (n-C18:4) | CoA + atp c10h12n5o13p3 + stearidonic acid c18:4, n-3 -> diphosphate + amp c10h12n5o7p + stearidonyl coenzyme a | peroxisome | - | Acsl1 or Acsl3 or Acsl4 or Acsl5 or Acsl6 or Acsbg1 or Acsbg2 or LOC100773414 | -
PTE5x: peroxisomal acyl-CoA thioesterase (C22:4) | h2o + adrenyl coenzyme a -> H+ + CoA + adrenic acid; 7z,10z,13z,16z-docosatetraenoic acid | peroxisome | 3.1.2.- | LOC100761464 or LOC100773433 or Acot11 or Acot13 or Acot9 or Yod1 or Acot6 or LOC100774836 | -
FACOAL224x: fatty-acid--CoA ligase (n-C22:4) | CoA + atp c10h12n5o13p3 + adrenic acid; 7z,10z,13z,16z-docosatetraenoic acid -> diphosphate + adrenyl coenzyme a + amp c10h12n5o7p | peroxisome | - | Acsl1 or Acsl3 or Slc27a2 or Slc27a2 or Acsl4 or Acsl6 or LOC100772169 or Acsbg2 or Acsl5 or LOC100773414 | -
HMR_3375: Dodecenoyl Coenzyme A Isomerase | trans-dodec-2-enoyl-coa <-> (5z)-dodecenoyl-coa | peroxisome | - | Ehhadh or Eci1 or Eci2 | -
RE2914X | FAD + cis-7-tetradecenoyl-CoA <-> FADH2 + trans,cis-myristo-2,7-dienoyl coenzyme a | peroxisome | - | Acox1 or Acox3 | -
RE2920X: Enoyl Coenzyme A Hydratase | h2o + trans,cis-myristo-2,7-dienoyl coenzyme a <-> (S)-3-hydroxy-(7Z)-tetradecenoyl-CoA | peroxisome | - | Ehhadh | -
RE2909X: 3-Hydroxyacyl Coenzyme A Dehydrogenase | NAD+ + (S)-3-hydroxy-(7Z)-tetradecenoyl-CoA <-> H+ + NADH + 3-oxomyrist-7-enoyl coenzyme a | peroxisome | - | Hsd17b4 or Ehhadh | -
ACOAD81n3p: acyl-CoA oxidase (n-3,C8:1) | o2 + 5-octenoyl coenzyme a -> hydrogen peroxide + (2e,5z)-octadienoyl-coa | peroxisome | - | Acox1 | -
3HAD81n3p: 3-hydroxyacyl-CoA dehydratase (n-3,C8:1) | h2o + (2e,5z)-octadienoyl-coa <-> 3(S)-hydroxy-(5Z)-Octenoyl-CoA | peroxisome | - | Hsd17b4 or Ehhadh | -
3HDH81n3p: 3-hydroxyacyl-CoA dehydrogenase (n-3,C8:1) | NAD+ + 3(S)-hydroxy-(5Z)-Octenoyl-CoA -> H+ + NADH + 3-oxo-(5Z)-Octenoyl-CoA | peroxisome | - | Hsd17b4 or Ehhadh | -
ACACT81n3p: acetyl-CoA C-acyltransferase (n-3,C8:1) | CoA + 3-oxo-(5Z)-Octenoyl-CoA -> acetyl-coa + 3-hexenoyl coenzyme a | peroxisome | - | LOC100754813 or LOC100753943 | -
DDCI81n3p: Dodecenoyl-CoA isomerase (n-3,C8:1) | trans-hex-2-enoyl-coa <-> 3-hexenoyl coenzyme a | peroxisome | - | Eci2 or Ehhadh | -
C81_5ZCPTx: Beta oxidation of fatty acid | l-carnitine + 5-octenoyl coenzyme a -> CoA + c8:1fatty acyl-carnitine, derived from c18:3 | peroxisome | - | Crat or Crot | -
C81CRNtx: Beta oxidation of fatty acid | c8:1fatty acyl-carnitine, derived from c18:3 [peroxisome] -> c8:1fatty acyl-carnitine, derived from c18:3 [cytosol] | several | - | - | -
C81CRNtm: Beta oxidation of fatty acid | c8:1fatty acyl-carnitine, derived from c18:3 [cytosol] -> c8:1fatty acyl-carnitine, derived from c18:3 [mitochondrion] | several | - | Slc25a20 | -
C81_5ZCPT2m: C8:1 (from C18:3) transport into the mitochondria | CoA + c8:1fatty acyl-carnitine, derived from c18:3 -> l-carnitine + 5-octenoyl coenzyme a | mitochondrion | - | Cpt2 | -
TTDCPT2: Carnitine O-Acetyltransferase | CoA + tetradecanoylcarnitine <-> l-carnitine + tetradecanoyl-coa (n-c14:0coa) | mitochondrion | - | Crat or Cpt2 | -
r0446: Palmitoyl Coenzyme A:L-Carnitine O-Palmitoyltransferase | 2 H+ + l-carnitine + hexadec-2-enoyl-CoA <-> CoA + L-Palmitoylcarnitine | mitochondrion | - | Cpt1a or Cpt2 | -
C160CPT2: Palmitoyl-CoA:L-carnitine O-palmitoyltransferase Fatty acid metabolism EC:2.3.1.21 | CoA + L-Palmitoylcarnitine -> l-carnitine + palmitoyl-coa (n-c16:0coa) | mitochondrion | 2.3.1.21 | Cpt1a and Cpt2 | -
FAOXC16C16OHm: Fatty Acid Beta Oxidation (C16->C16Oh), Mitochondrial | h2o + FAD + palmitoyl-coa (n-c16:0coa) -> FADH2 + 3-hydroxyhexadecanoylcoa | mitochondrion | - | Acadvl and Hadha | -
r0714: (S)-3-Hydroxyhexadecanoyl-CoA:NAD+ oxidoreductase Fatty acid elongation in mitochondria / Fatty acid metabolism EC:1.1.1.211 EC:1.1.1.35 | NAD+ + 3-hydroxyhexadecanoylcoa -> H+ + NADH + 3-oxohexadecanoyl-coa | mitochondrion | - | Hadha or Ehhadh or Hadh | -
r0653: myristoyl-CoA:acetylCoA C-myristoyltransferase Fatty acid elongation in mitochondria / Fatty acid metabolism EC:2.3.1.16 | CoA + 3-oxohexadecanoyl-coa -> acetyl-coa + tetradecanoyl-coa (n-c14:0coa) | mitochondrion | - | Hadhb or Scp2 | -
ACOAD140m: acyl-CoA dehydrogenase (n-C14:0) | FAD + tetradecanoyl-coa (n-c14:0coa) -> FADH2 + (2e)-tetradecenoyl coenzyme a | mitochondrion | - | Acadm or Acadl or Acadvl or Acad9 | -
3HAD140m: 3-hydroxyacyl-CoA dehydratase (n-C14:0) | h2o + (2e)-tetradecenoyl coenzyme a <-> (s)-3-hydroxytetradecanoyl-coa | mitochondrion | - | Hadha or Echs1 or Ehhadh | -
r0718: 3-hydroxyacyl-CoA dehydrogenase (n-C14:0) | NAD+ + (s)-3-hydroxytetradecanoyl-coa -> H+ + NADH + 3-oxotetradecanoyl-coa | mitochondrion | - | Hadha or Ehhadh or Hadh or Hsd17b10 or Hadhb | -
r0639: acetyl-CoA C-acyltransferase (n-C14:0) | CoA + 3-oxotetradecanoyl-coa -> acetyl-coa + dodecanoyl-coa (n-c12:0coa) | mitochondrion | - | Acaa2 or Hadhb or Scp2 | -
HMR_3135: acyl-CoA dehydrogenase (n-C12:0) | FAD + dodecanoyl-coa (n-c12:0coa) -> FADH2 + trans-dodec-2-enoyl-coa | mitochondrion | - | Acadm or Acadl or Acadvl | -
3HAD120m: 3-hydroxyacyl-CoA dehydratase (n-C12:0) | h2o + trans-dodec-2-enoyl-coa <-> (s)-3-hydroxydodecanoyl-coa | mitochondrion | - | Hadha | -
r0722: 3-hydroxyacyl-CoA dehydrogenase (n-C12:0) | NAD+ + (s)-3-hydroxydodecanoyl-coa -> H+ + NADH + 3-oxododecanoyl-coa | mitochondrion | - | Hadha or Ehhadh or Hadh or Hsd17b10 or Hadhb | -
ACACT120m: acetyl-CoA C-acyltransferase (n-C12:0) | CoA + 3-oxododecanoyl-coa -> acetyl-coa + decanoyl-coa (n-c10:0coa) | mitochondrion | - | Acaa2 or Hadhb | -
ACOATE100m: mitochondrial acyl-CoA thioesterase (C10:0) | h2o + decanoyl-coa (n-c10:0coa) -> CoA + H+ + decanoate (n-c10:0) | mitochondrion | - | Acot7 or Them4 or Acot13 | -
FACOAL100im: fatty-acid--CoA ligase (n-C10:0), mitochondrial | CoA + atp c10h12n5o13p3 + decanoate (n-c10:0) -> amp c10h12n5o7p + diphosphate + decanoyl-coa (n-c10:0coa) | mitochondrion | - | LOC100767739 or LOC100755056 or Acsm3 or LOC100767354 or LOC100755162 | -
HMR_3142: acyl-CoA dehydrogenase (n-C10:0) | FAD + decanoyl-coa (n-c10:0coa) -> FADH2 + trans-dec-2-enoyl-coa | mitochondrion | - | Acadm or Acadl or Acadvl | -
DCIm: dodecenoyl-Coenzyme A delta isomerase | trans-dodec-2-enoyl-coa <-> 3Z-dodecenoyl-CoA | mitochondrion | - | Eci1 or LOC100773350 or Eci2 | -
FAOXC121_3Zm: Beta oxidation fatty acid | h2o + CoA + NAD+ + 3Z-dodecenoyl-CoA -> acetyl-coa + H+ + NADH + decanoyl-coa (n-c10:0coa) | mitochondrion | - | (Eci1 or LOC100773350 or Eci2) and Hadha and Hadhb | -
r0638: trans-Dodec-2-enoyl-CoA reductase Fatty acid elongation in mitochondria EC:1.3.1.38 | NADP+ + dodecanoyl-coa (n-c12:0coa) <-> H+ + NADPH + trans-dodec-2-enoyl-coa | mitochondrion | - | Pecr or Mecr | -
r0652: trans-Tetradec-2-enoyl-CoA reductase Fatty acid elongation in mitochondria EC:1.3.1.38 | NADP+ + tetradecanoyl-coa (n-c14:0coa) <-> H+ + NADPH + (2e)-tetradecenoyl coenzyme a | mitochondrion | - | Pecr or Mecr | -